# Biosynthesis of nucleotide sugars - Pseudomonas putida ND6
KEGG pathway ppi01250
Organism: Pseudomonas putida ND6 (Prokaryotes > Bacteria > other Gammaproteobacteria > Pseudomonas)
Genes are placed on KEGG's reference pathway by orthology. The organism may not use every step.
Class: Pathway map

UDP-MurNAc biosynthesis, Fru-6P => UDP-MurNAc (module M00995, complete in this genome)
(1) D-Fructose 6-phosphate => D-Glucosamine 6-phosphate. L-Glutamine + D-Fructose 6-phosphate <=> L-Glutamate + D-Glucosamine 6-phosphate (R00768, EC 2.6.1.16). Catalysed by glutamine---fructose-6-phosphate transaminase (isomerizing): YSA_05019.
(2) D-Glucosamine 6-phosphate => alpha-D-Glucosamine 1-phosphate. alpha-D-Glucosamine 1-phosphate <=> D-Glucosamine 6-phosphate (R02060, EC 5.4.2.10). Catalysed by phosphoglucosamine mutase: YSA_03398.
(3) alpha-D-Glucosamine 1-phosphate => N-Acetyl-alpha-D-glucosamine 1-phosphate. Acetyl-CoA + alpha-D-Glucosamine 1-phosphate <=> CoA + N-Acetyl-alpha-D-glucosamine 1-phosphate (R05332, EC 2.3.1.157). Catalysed by bifunctional UDP-N-acetylglucosamine pyrophosphorylase / glucosamine-1-phosphate N-acetyltransferase: YSA_05024.
(4) N-Acetyl-alpha-D-glucosamine 1-phosphate => UDP-N-acetyl-alpha-D-glucosamine. UTP + N-Acetyl-alpha-D-glucosamine 1-phosphate <=> Diphosphate + UDP-N-acetyl-alpha-D-glucosamine (R00416, EC 2.7.7.23). Catalysed by bifunctional UDP-N-acetylglucosamine pyrophosphorylase / glucosamine-1-phosphate N-acetyltransferase: YSA_05024.
(5) UDP-N-acetyl-alpha-D-glucosamine => UDP-N-acetyl-3-(1-carboxyvinyl)-D-glucosamine. Phosphoenolpyruvate + UDP-N-acetyl-alpha-D-glucosamine <=> UDP-N-acetyl-3-(1-carboxyvinyl)-D-glucosamine + Orthophosphate (R00660, EC 2.5.1.7). Catalysed by UDP-N-acetylglucosamine 1-carboxyvinyltransferase: YSA_07012.
(6) UDP-N-acetyl-3-(1-carboxyvinyl)-D-glucosamine => UDP-N-acetylmuramate. UDP-N-acetylmuramate + NAD+ <=> UDP-N-acetyl-3-(1-carboxyvinyl)-D-glucosamine + NADH + H+ (R03191, EC 1.3.1.98). Catalysed by UDP-N-acetylmuramate dehydrogenase: YSA_01927. Alternatively: UDP-N-acetylmuramate + NADP+ <=> UDP-N-acetyl-3-(1-carboxyvinyl)-D-glucosamine + NADPH + H+ (R03192, EC 1.3.1.98). Catalysed by UDP-N-acetylmuramate dehydrogenase: YSA_01927.

CMP-KDO biosynthesis, ribulose-5P => CMP-KDO (module M00063, complete in this genome)
(1) D-Ribulose 5-phosphate => D-Arabinose 5-phosphate. D-Arabinose 5-phosphate <=> D-Ribulose 5-phosphate (R01530, EC 5.3.1.13). Catalysed by arabinose-5-phosphate isomerase: YSA_02150, YSA_07001.
(2) D-Arabinose 5-phosphate => 3-Deoxy-D-manno-octulosonate 8-phosphate. 3-Deoxy-D-manno-octulosonate 8-phosphate + Orthophosphate <=> Phosphoenolpyruvate + D-Arabinose 5-phosphate + H2O (R03254, EC 2.5.1.55). Catalysed by 2-dehydro-3-deoxyphosphooctonate aldolase (KDO 8-P synthase): YSA_02147, YSA_02548.
(3) 3-Deoxy-D-manno-octulosonate 8-phosphate => 3-Deoxy-D-manno-octulosonate. 3-Deoxy-D-manno-octulosonate 8-phosphate + H2O <=> 3-Deoxy-D-manno-octulosonate + Orthophosphate (R03350, EC 3.1.3.45). Catalysed by 3-deoxy-D-manno-octulosonate 8-phosphate phosphatase (KDO 8-P phosphatase): YSA_07000.
(4) 3-Deoxy-D-manno-octulosonate => CMP-3-deoxy-D-manno-octulosonate. CTP + 3-Deoxy-D-manno-octulosonate <=> Diphosphate + CMP-3-deoxy-D-manno-octulosonate (R03351, EC 2.7.7.38). Catalysed by 3-deoxy-manno-octulosonate cytidylyltransferase (CMP-KDO synthetase): YSA_01930.

dTDP-L-Rha biosynthesis, Glc-1P => dTDP-L-Rha (module M00793, complete in this genome)
(1) D-Glucose 1-phosphate => dTDP-glucose. dTTP + D-Glucose 1-phosphate <=> Diphosphate + dTDP-glucose (R02328, EC 2.7.7.24). Catalysed by glucose-1-phosphate thymidylyltransferase: YSA_02201.
(2) dTDP-glucose => dTDP-4-oxo-6-deoxy-D-glucose. dTDP-glucose <=> dTDP-4-oxo-6-deoxy-D-glucose + H2O (R06513, EC 4.2.1.46). Catalysed by dTDP-glucose 4,6-dehydratase: YSA_02198.
(3) dTDP-4-oxo-6-deoxy-D-glucose <=> dTDP-4-dehydro-beta-L-rhamnose (R06514, EC 5.1.3.13). Catalysed by dTDP-4-dehydrorhamnose 3,5-epimerase: YSA_02203, YSA_05508.
(4) dTDP-4-dehydro-beta-L-rhamnose => dTDP-L-rhamnose. dTDP-L-rhamnose + NADP+ <=> dTDP-4-dehydro-beta-L-rhamnose + NADPH + H+ (R02777, EC 1.1.1.133). Catalysed by dTDP-4-dehydrorhamnose reductase: YSA_02200, YSA_06024.

UDP-MurNAc biosynthesis, anhMurNAc => UDP-MurNAc (module M00996, complete in this genome)
(1) 1,6-Anhydro-N-acetyl-beta-muramate => N-Acetylmuramic acid 6-phosphate. ATP + 1,6-Anhydro-N-acetyl-beta-muramate + H2O <=> ADP + N-Acetylmuramic acid 6-phosphate (R12755, EC 2.7.1.170). Catalysed by anhydro-N-acetylmuramic acid kinase: YSA_05874.
(2) N-Acetylmuramic acid 6-phosphate => N-Acetylmuramate. N-Acetylmuramic acid 6-phosphate + H2O <=> N-Acetylmuramate + Orthophosphate (R11785, EC 3.1.3.105). Catalysed by N-acetyl-D-muramate 6-phosphate phosphatase: YSA_02249.
(3) N-Acetylmuramate => N-Acetylmuramic acid alpha-1-phosphate. N-Acetylmuramate + ATP <=> N-Acetylmuramic acid alpha-1-phosphate + ADP (R11024, EC 2.7.1.221). Catalysed by N-acetylmuramate 1-kinase: YSA_05820.
(4) N-Acetylmuramic acid alpha-1-phosphate => UDP-N-acetylmuramate. N-Acetylmuramic acid alpha-1-phosphate + UTP <=> UDP-N-acetylmuramate + Diphosphate (R11025, EC 2.7.7.99). Catalysed by N-acetyl-alpha-D-muramate 1-phosphate uridylyltransferase: YSA_05823.

UDP-Glc biosynthesis, Glc => UDP-Glc (module M00549, complete in this genome)
(1) alpha-D-Glucose => alpha-D-Glucose 6-phosphate. ATP + alpha-D-Glucose <=> ADP + alpha-D-Glucose 6-phosphate (R01786, EC 2.7.1.2). Catalysed by glucokinase: YSA_07102.
(2) alpha-D-Glucose 6-phosphate => D-Glucose 1-phosphate. D-Glucose 1-phosphate <=> alpha-D-Glucose 6-phosphate (R00959, EC 5.4.2.2). Catalysed by phosphoglucomutase: YSA_00178; phosphomannomutase / phosphoglucomutase: YSA_02215, YSA_04816.
(3) D-Glucose 1-phosphate => UDP-glucose. UTP + D-Glucose 1-phosphate <=> Diphosphate + UDP-glucose (R00289, EC 2.7.7.9). Catalysed by UTP--glucose-1-phosphate uridylyltransferase: YSA_09267.

UDP-QuiNAc biosynthesis, UDP-GlcNAc => UDP-QuiNAc (module M01009, complete in this genome)
(1) UDP-N-acetyl-alpha-D-glucosamine => UDP-2-acetamido-4-dehydro-2,6-dideoxyglucose. UDP-N-acetyl-alpha-D-glucosamine <=> UDP-2-acetamido-4-dehydro-2,6-dideoxyglucose + H2O (R10266, EC 4.2.1.135). Catalysed by UDP-N-acetylglucosamine 4,6-dehydratase: YSA_02152.
(2) UDP-2-acetamido-4-dehydro-2,6-dideoxyglucose => UDP-2-acetamido-2,6-dideoxy-alpha-D-glucose. UDP-2-acetamido-4-dehydro-2,6-dideoxyglucose + NADPH + H+ <=> UDP-2-acetamido-2,6-dideoxy-alpha-D-glucose + NADP+ (R12556, EC 1.1.1.426). Catalysed by UDP-N-acetyl-alpha-D-quinovosamine dehydrogenase: YSA_02157. Alternatively: UDP-2-acetamido-4-dehydro-2,6-dideoxyglucose + NADH + H+ <=> UDP-2-acetamido-2,6-dideoxy-alpha-D-glucose + NAD+ (R12760, EC 1.1.1.426). Catalysed by UDP-N-acetyl-alpha-D-quinovosamine dehydrogenase: YSA_02157.

GDP-Man biosynthesis, Fru-6P => GDP-Man (module M01000, complete in this genome)
(1) D-Fructose 6-phosphate <=> D-Mannose 6-phosphate. D-Mannose 6-phosphate <=> D-Fructose 6-phosphate (R00772, EC 5.3.1.8). Catalysed by mannose-1-phosphate guanylyltransferase / mannose-6-phosphate isomerase: YSA_02217, YSA_03114.
(2) D-Mannose 6-phosphate <=> D-Mannose 1-phosphate (R01818, EC 5.4.2.8). Catalysed by phosphomannomutase / phosphoglucomutase: YSA_02215, YSA_04816.
(3) D-Mannose 1-phosphate => GDP-mannose. GTP + D-Mannose 1-phosphate <=> Diphosphate + GDP-mannose (R00885, EC 2.7.7.13). Catalysed by mannose-1-phosphate guanylyltransferase / mannose-6-phosphate isomerase: YSA_02217, YSA_03114.

GDP-6-deoxy-Tal biosynthesis, GDP-Man => GDP-6-deoxy-Tal (module M01019, complete in this genome)
(1) GDP-mannose => GDP-4-dehydro-6-deoxy-D-mannose. GDP-mannose <=> GDP-4-dehydro-6-deoxy-D-mannose + H2O (R00888, EC 4.2.1.47). Catalysed by GDPmannose 4,6-dehydratase: YSA_02165.
(2) GDP-4-dehydro-6-deoxy-D-mannose => GDP-6-deoxy-D-talose. GDP-6-deoxy-D-talose + NAD+ <=> GDP-4-dehydro-6-deoxy-D-mannose + NADH + H+ (R03396, EC 1.1.1.135). Catalysed by GDP-6-deoxy-D-talose 4-dehydrogenase: YSA_02163. Alternatively: GDP-6-deoxy-D-talose + NADP+ <=> GDP-4-dehydro-6-deoxy-D-mannose + NADPH + H+ (R03398, EC 1.1.1.135). Catalysed by GDP-6-deoxy-D-talose 4-dehydrogenase: YSA_02163.

ADP-LDmanHep biosynthesis, sedoheptulose-7P => ADP-LDmanHep (module M00064, partly present)
(1) Sedoheptulose 7-phosphate <=> D-glycero-beta-D-manno-Heptose 7-phosphate (R05645, EC 5.3.1.28). Catalysed by D-sedoheptulose 7-phosphate isomerase: YSA_03017.
(2) D-glycero-beta-D-manno-Heptose 7-phosphate => D-glycero-beta-D-manno-Heptose 1,7-bisphosphate. ATP + D-glycero-beta-D-manno-Heptose 7-phosphate <=> ADP + D-glycero-beta-D-manno-Heptose 1,7-bisphosphate (R05646, EC 2.7.1.167). Catalysed by D-beta-D-heptose 7-phosphate kinase / D-beta-D-heptose 1-phosphate adenosyltransferase: YSA_03962.
(3) D-glycero-beta-D-manno-Heptose 1,7-bisphosphate => D-glycero-beta-D-manno-Heptose 1-phosphate. D-glycero-beta-D-manno-Heptose 1,7-bisphosphate + H2O <=> D-glycero-beta-D-manno-Heptose 1-phosphate + Orthophosphate (R05647, EC 3.1.3.82). Catalysed by D-glycero-D-manno-heptose 1,7-bisphosphate phosphatase: YSA_05086.
(4) D-glycero-beta-D-manno-Heptose 1-phosphate => ADP-D-glycero-beta-D-manno-heptose. ATP + D-glycero-beta-D-manno-Heptose 1-phosphate <=> Diphosphate + ADP-D-glycero-beta-D-manno-heptose (R05644, EC 2.7.7.70). Catalysed by D-beta-D-heptose 7-phosphate kinase / D-beta-D-heptose 1-phosphate adenosyltransferase: YSA_03962.
(5) ADP-D-glycero-beta-D-manno-heptose => ADP-L-glycero-beta-D-manno-heptose. Reaction R05176. No gene is listed for this step.

CDP-Tyv biosynthesis, Glc-1P => CDP-Par => CDP-Tyv (module M01029, partly present)
(1) D-Glucose 1-phosphate => CDP-glucose. CTP + D-Glucose 1-phosphate <=> Diphosphate + CDP-glucose (R00956, EC 2.7.7.33). Catalysed by glucose-1-phosphate cytidylyltransferase: YSA_08053.
(2) CDP-glucose => CDP-4-dehydro-6-deoxy-D-glucose. CDP-glucose <=> CDP-4-dehydro-6-deoxy-D-glucose + H2O (R02426, EC 4.2.1.45). Catalysed by CDP-glucose 4,6-dehydratase: YSA_08054.
(3) CDP-4-dehydro-6-deoxy-D-glucose => CDP-4-dehydro-3,6-dideoxy-D-glucose. CDP-4-dehydro-3,6-dideoxy-D-glucose + NAD+ + H2O <=> CDP-4-dehydro-6-deoxy-D-glucose + NADH + H+ (R03391, EC 1.17.1.1). Catalysed by CDP-4-dehydro-6-deoxyglucose reductase, E3: YSA_04554; CDP-4-dehydro-6-deoxyglucose reductase, E1: YSA_08055. Alternatively: CDP-4-dehydro-3,6-dideoxy-D-glucose + NADP+ + H2O <=> CDP-4-dehydro-6-deoxy-D-glucose + NADPH + H+ (R03392, EC 1.17.1.1). Catalysed by CDP-4-dehydro-6-deoxyglucose reductase, E3: YSA_04554; CDP-4-dehydro-6-deoxyglucose reductase, E1: YSA_08055.
(4) CDP-4-dehydro-3,6-dideoxy-D-glucose => CDP-3,6-dideoxy-D-glucose. Reaction R04265. No gene is listed for this step.
(5) CDP-3,6-dideoxy-D-glucose => CDP-3,6-dideoxy-D-mannose. Reaction R04266. No gene is listed for this step.

GDP-DDmanHep biosynthesis, sedoheptulose-7P => GDP-DDmanHep (module M01028, partly present)
(1) Sedoheptulose 7-phosphate <=> D-glycero-alpha-D-manno-Heptose 7-phosphate (R09769, EC 5.3.1.28). Catalysed by D-sedoheptulose 7-phosphate isomerase: YSA_03017.
(2) D-glycero-alpha-D-manno-Heptose 7-phosphate => D-glycero-alpha-D-manno-Heptose 1,7-bisphosphate. Reaction R09770. No gene is listed for this step.
(3) D-glycero-alpha-D-manno-Heptose 1,7-bisphosphate => D-glycero-alpha-D-manno-Heptose 1-phosphate. D-glycero-alpha-D-manno-Heptose 1,7-bisphosphate + H2O <=> D-glycero-alpha-D-manno-Heptose 1-phosphate + Orthophosphate (R09771, EC 3.1.3.83). Catalysed by D-glycero-D-manno-heptose 1,7-bisphosphate phosphatase: YSA_05086.
(4) D-glycero-alpha-D-manno-Heptose 1-phosphate => GDP-D-glycero-alpha-D-manno-heptose. Reaction R09772. No gene is listed for this step.

Further reactions
  UDP-glucose => UDP-glucuronate. UDP-glucose + H2O + 2 NAD+ <=> UDP-glucuronate + 2 NADH + 2 H+ (R00286, EC 1.1.1.22). Catalysed by UDPglucose 6-dehydrogenase: YSA_10069.
  UDP-glucose <=> UDP-alpha-D-galactose (R00291, EC 5.1.3.2). Catalysed by UDP-glucose 4-epimerase: YSA_02190, YSA_06025, YSA_10583.
  GDP-mannose => GDP-D-mannuronate. GDP-mannose + H2O + 2 NAD+ <=> GDP-D-mannuronate + 2 NADH + 2 H+ (R00880, EC 1.1.1.132). Catalysed by GDP-mannose 6-dehydrogenase: YSA_03091.
  alpha-D-Glucose 6-phosphate <=> D-Fructose 6-phosphate (R13199, EC 5.3.1.9). Catalysed by glucose-6-phosphate isomerase: YSA_02143, YSA_03363.
  N-Acetyl-D-glucosamine => N-Acetyl-alpha-D-glucosamine 1-phosphate. N-Acetyl-D-glucosamine + ATP <=> N-Acetyl-alpha-D-glucosamine 1-phosphate + ADP (R08968, EC 2.7.1.162, 2.7.1.-). Catalysed by N-acetylmuramate 1-kinase: YSA_05820.

Modules complete in this genome
  CMP-KDO biosynthesis, ribulose-5P => CMP-KDO (M00063)
  UDP-Glc biosynthesis, Glc => UDP-Glc (M00549)
  dTDP-L-Rha biosynthesis, Glc-1P => dTDP-L-Rha (M00793)
  UDP-GlcNAc biosynthesis, prokaryotes, Fru-6P => UDP-GlcNAc (M00909)
  UDP-MurNAc biosynthesis, Fru-6P => UDP-MurNAc (M00995)
  UDP-QuiNAc biosynthesis, UDP-GlcNAc => UDP-QuiNAc (M01009)
  UDP-MurNAc biosynthesis, anhMurNAc => UDP-MurNAc (M00996)
  GDP-Man biosynthesis, Fru-6P => GDP-Man (M01000)
  GDP-6-deoxy-Tal biosynthesis, GDP-Man => GDP-6-deoxy-Tal (M01019)
